One subsystem of KBase model GCF_000764535.1, a genome-scale metabolic model of Sphingomonas taxi: 9 reactions and 8 genes.
The model file names no subsystems; reactions are grouped by the subsystem or pathway that their identifiers have in BiGG, VMH, KEGG or MetaCyc, so a group may be only a fragment of its pathway.

1. acetyl-CoA:3-methyl-2-oxobutanoate C-acetyltransferase (thioester-hydrolysing, carboxymethyl-forming), EC 2.3.3.13, 4.1.3.12
   H2O + Acetyl-CoA + 3-Methyl-2-oxobutanoate → CoA + H+ + 2-Isopropylmalate  (cytosol)
   Genes: MC45_RS08660
   KEGG R01213

2. 2-Isopropylmalate hydro-lyase, EC 4.2.1.33
   2-Isopropylmalate ⇌ H2O + 2-Isopropylmaleate  (cytosol)
   Genes: MC45_RS10610 or MC45_RS10615 or (MC45_RS10610 and MC45_RS10615)
   KEGG R03968

3. 3-Isopropylmalate hydro-lyase, EC 4.2.1.33
   3-Isopropylmalate ⇌ H2O + 2-Isopropylmaleate  (cytosol)
   Genes: MC45_RS10610 or MC45_RS10615 or (MC45_RS10610 and MC45_RS10615)
   KEGG R04001

4. (S)-2-Aceto-2-hydroxybutanoate:NADP+ oxidoreductase (isomerizing), EC 1.1.1.86, 5.4.99.3
   2-Aceto-2-hydroxybutanoate ⇌ (R)-3-Hydroxy-3-methyl-2-oxopentanoate  (cytosol)
   Genes: MC45_RS08645
   KEGG R05069

5. (R)-2,3-Dihydroxy-3-methylpentanoate:NADP+ oxidoreductase (isomerizing), EC 1.1.1.86
   NADP + 2,3-Dihydroxy-3-methylvalerate ⇌ NADPH + H+ + (R)-3-Hydroxy-3-methyl-2-oxopentanoate  (cytosol)
   Genes: MC45_RS08645
   KEGG R05068

6. 3-Isopropylmalate:NAD+ oxidoreductase, EC 1.1.1.85
   NAD + 3-Isopropylmalate ⇌ NADH + H+ + 2-isopropyl-3-oxosuccinate  (cytosol)
   Genes: MC45_RS10030
   KEGG R04426

7. L-Isoleucine:NAD+ oxidoreductase(deaminating), EC 1.4.1.9
   H2O + NAD + L-Isoleucine ⇌ NADH + NH3 + H+ + 3MOP  (cytosol)
   Genes: MC45_RS03925
   KEGG R02196

8. (R)-2,3-Dihydroxy-3-methylpentanoate hydro-lyase, EC 4.2.1.9
   2,3-Dihydroxy-3-methylvalerate → H2O + 3MOP  (cytosol)
   Genes: MC45_RS07825 and MC45_RS02815
   KEGG R05070

9. (R)-2,3-Dihydroxy-3-methylbutanoate:NADP+ oxidoreductase (isomerizing), EC 1.1.1.86
   NADP + 2,3-Dihydroxy-isovalerate ⇌ NADPH + H+ + 2-Oxo-3-hydroxyisovalerate  (cytosol)
   Genes: MC45_RS08645
   KEGG R04440

Subsystem: Valine, leucine and isoleucine biosynthesis